The Consensus Genome-Scale Metabolic Model of Yeast (hongzhonglu/digital_cell_course): Porphyrin and chlorophyll metabolism
Organism: Saccharomyces cerevisiae S288C
12 reactions and 20 genes.

1. 5-aminolevulinate synthase (r_0081), EC 2.3.1.37
   H+ + L-glycine + succinyl-CoA -> 5-aminolevulinate + CO2 + CoA  (mitochondrion)
   Genes: HEM1

2. porphobilinogen synthase (r_0935), EC 4.2.1.24
   2 5-aminolevulinate -> H+ + 2 H2O + porphobilinogen  (cytoplasm)
   Genes: HEM2

3. hydroxymethylbilane synthase (r_0557), EC 2.5.1.61
   H2O + 4 porphobilinogen -> 4 ammonium + preuroporphyrinogen  (cytoplasm)
   Genes: HEM3

4. uroporphyrinogen-III synthase (r_1083), EC 4.2.1.75
   preuroporphyrinogen -> H2O + uroporphyrinogen III  (cytoplasm)
   Genes: HEM4

5. uroporphyrinogen decarboxylase (uroporphyrinogen III) (r_1081), EC 4.1.1.37
   4 H+ + uroporphyrinogen III -> 4 CO2 + coproporphyrinogen III  (cytoplasm)
   Genes: HEM12

6. coproporphyrinogen oxidase (O2 required) (r_0304), EC 1.3.3.3
   coproporphyrinogen III + 2 H+ + oxygen -> 2 CO2 + 2 H2O + protoporphyrinogen  (cytoplasm)
   Genes: HEM13

7. protoporphyrinogen oxidase (r_0942), EC 1.3.3.4
   3 oxygen + 2 protoporphyrinogen -> 6 H2O + 2 protoporphyrin  (mitochondrion)
   Genes: HEM14

8. ferrochelatase (r_0436), EC 4.99.1.1
   iron(2+) + protoporphyrin -> ferroheme b + 2 H+  (mitochondrion)
   Genes: HEM15

9. Heme O synthase (r_0531), EC 2.5.1.-
   farnesyl diphosphate + ferroheme b + H2O -> diphosphate + heme o  (mitochondrion)
   Genes: COX10
   Evidence: PMID 11788607

10. heme O monooxygenase (r_0530), EC 1.18.1.6
   heme o + NADH + oxygen -> H2O + heme a + NAD  (mitochondrion)
   Genes: COX15 or (ARH1 and YAH1)
   Evidence: PMID 11788607

11. Fe(II):oxygen oxidoreductase; Fe2+:oxygen oxidoreductase (r_4217), EC 1.16.3.1
   4 H+ + 4 iron(2+) + oxygen <-> 2 H2O + 4 iron(3+)  (mitochondrion)
   Genes: YFH1
   Note: added after new annotation (PR #142)

12. Fe(II):NADP+ oxidoreductase (r_4275), EC 1.16.1.7
   NADPH [cytoplasm] + 2 iron(3+) [extracellular] <-> H+ [cytoplasm] + 2 iron(2+) [cytoplasm] + NADP(+) [cytoplasm]
   Genes: FRE8 or FRE2 or FRE1 or FRE4 or FRE7 or FRE3 or FRE5
   Note: added after new annotation (PR #142)

Genes: HEM1, HEM13, HEM15, COX15, ARH1, YAH1, COX10, HEM3, HEM2, HEM14, HEM12, HEM4, YFH1, FRE8, FRE2, FRE1, FRE4, FRE7, FRE3, FRE5